One subsystem of 1735.0 (lanl/friendlyNets), a genome-scale metabolic model of Holdemanella biformis: 3 reactions and 3 genes.
The model file names no subsystems; reactions are grouped by the subsystem or pathway that their identifiers have in BiGG, VMH, KEGG or MetaCyc, so a group may be only a fragment of its pathway.

- UDP-MurNAc + ATP + L-Alanine -> UDP-N-acetylmuramoyl-L-alanine + ADP + Phosphate + H+ in the cytosol. UDP-N-acetylmuramate:L-alanine ligase (ADP-forming) (EC 6.3.2.8), encoded by WP_270464887.1.
- ATP + D-Glutamate + UDP-N-acetylmuramoyl-L-alanine -> ADP + Phosphate + H+ + UDP-N-acetylmuramoyl-L-alanyl-D-glutamate in the cytosol. UDP-N-acetylmuramoyl-L-alanine:D-glutamate ligase(ADP-forming) (EC 6.3.2.9), encoded by WP_195232724.1.
- L-Glutamate <-> D-Glutamate in the cytosol. glutamate racemase (EC 5.1.1.3), encoded by WP_270463965.1.

Subsystem: D-Glutamine and D-glutamate metabolism